Cardiolipin Biosynthesis CL(a-13:0/i-22:0/i-13:0/a-15:0) (SMP0048605, PW049512)

Organism: Homo sapiens
Category: Disease

Summary:
Cardiolipin (CL) is an important component of the inner mitochondrial membrane where it constitutes about 20% of the total lipid composition. It is essential for the optimal function of numerous enzymes that are involved in mitochondrial energy metabolism. (Wikipedia) Cardiolipin biosynthesis occurs mainly in the mitochondria, but there also exists an alternative synthesis route for CDP-diacylglycerol that takes place in the endoplasmic reticulum. This second route may supplement this pathway. All membrane-localized enzymes are coloured dark green in the image. First, dihydroxyacetone phosphate (or glycerone phosphate) from glycolysis is used by the cytosolic enzyme glycerol-3-phosphate dehydrogenase [NAD(+)] to synthesize sn-glycerol 3-phosphate. Second, the mitochondrial outer membrane enzyme glycerol-3-phosphate acyltransferase esterifies an acyl-group to the sn-1 position of sn-glycerol 3-phosphate to form 1-acyl-sn-glycerol 3-phosphate (lysophosphatidic acid or LPA). Third, the enzyme 1-acyl-sn-glycerol-3-phosphate acyltransferase converts LPA into phosphatidic acid (PA or 1,2-diacyl-sn-glycerol 3-phosphate) by esterifying an acyl-group to the sn-2 position of the glycerol backbone. PA is then transferred to the inner mitochondrial membrane to continue cardiolipin synthesis. Fourth, magnesium-dependent phosphatidate cytidylyltransferase catalyzes the conversion of PA into CDP-diacylglycerol. Fifth, CDP-diacylglycerol--glycerol-3-phosphate 3-phosphatidyltransferase synthesizes phosphatidylglycerophosphate (PGP). Sixth, phosphatidylglycerophosphatase and protein-tyrosine phosphatase dephosphorylates PGP to form phosphatidylglycerol (PG). Last, cardiolipin synthase catalyzes the synthesis of cardiolipin by transferring a phosphatidyl group from a second CDP-diacylglycerol to PG. It requires a divalent metal cation cofactor. Newly synthesized cardiolipins undergo remodeling, a process carried out by the enzyme tafazzin. A mutated tafazzin gene disrupts this post-synthetic remodeling and causes Barth syndrome (BTHS), an X-linked human disease (PMID: 16973164). BTHS patients seem to lack acyl specificity and consequently, many potential cardiolipin species can exist (PMID: 16226238).

Proteins:
Phosphatidate cytidylyltransferase 2 (CDS2, O95674); Cardiolipin synthase (CRLS1, Q9UJA2); CDP-diacylglycerol--glycerol-3-phosphate 3-phosphatidyltransferase, mitochondrial (PGS1, Q32NB8); Glycerol-3-phosphate acyltransferase 1, mitochondrial (GPAM, Q9HCL2); Glycerol-3-phosphate dehydrogenase [NAD(+)], cytoplasmic (GPD1, P21695); Phosphatidylglycerophosphatase and protein-tyrosine phosphatase 1 (PTPMT1, Q8WUK0); 1-acyl-sn-glycerol-3-phosphate acyltransferase epsilon (AGPAT5, Q9NUQ2)

Metabolites:
Anteisotridecanoyl-CoA; CDP-DG(a-13:0/i-22:0); CDP-DG(i-13:0/a-15:0); CL(a-13:0/i-22:0/i-13:0/a-15:0); Coenzyme A; Cytidine monophosphate; Cytidine triphosphate; Dihydroxyacetone phosphate; Glycerol 3-phosphate; Hydrogen Ion; Isodocosanoyl-CoA; LPA(a-13:0/0:0); NAD; NADH; PA(a-13:0/i-22:0); PG(a-13:0/i-22:0); PGP(a-13:0/i-22:0); Phosphate; Pyrophosphate; Water

Reactions:
1. NADH + Dihydroxyacetone phosphate + Hydrogen Ion => NAD + Glycerol 3-phosphate; catalysed by Glycerol-3-phosphate dehydrogenase [NAD(+)], cytoplasmic (GPD1)
2. Anteisotridecanoyl-CoA + Glycerol 3-phosphate => Coenzyme A + LPA(a-13:0/0:0); catalysed by Glycerol-3-phosphate acyltransferase 1, mitochondrial (GPAM)
3. LPA(a-13:0/0:0) + Isodocosanoyl-CoA => Coenzyme A + PA(a-13:0/i-22:0); catalysed by 1-acyl-sn-glycerol-3-phosphate acyltransferase epsilon (AGPAT5)
4. Cytidine triphosphate + PA(a-13:0/i-22:0) => CDP-DG(a-13:0/i-22:0) + Pyrophosphate; catalysed by Phosphatidate cytidylyltransferase 2 (CDS2); EC 2.7.7.41
5. CDP-DG(a-13:0/i-22:0) + Glycerol 3-phosphate => PGP(a-13:0/i-22:0) + Cytidine monophosphate; catalysed by CDP-diacylglycerol--glycerol-3-phosphate 3-phosphatidyltransferase, mitochondrial (PGS1); EC 2.7.8.5
6. PGP(a-13:0/i-22:0) + Water => PG(a-13:0/i-22:0) + Phosphate; catalysed by Phosphatidylglycerophosphatase and protein-tyrosine phosphatase 1 (PTPMT1)
7. PG(a-13:0/i-22:0) + CDP-DG(i-13:0/a-15:0) => Cytidine monophosphate + CL(a-13:0/i-22:0/i-13:0/a-15:0); catalysed by Cardiolipin synthase (CRLS1)

Linked pathways:
Glycolysis via Dihydroxyacetone phosphate

References:
PMID 16678169, PMID 21173190, PMID 22409430, PMID 18238778, PMID 16460752, PMID 24549054, PMID 7772607, PMID 14702039, PMID 17974005